One subsystem of AGORA2 Streptococcus mutans NLML4, a genome-scale metabolic model of Streptococcus mutans NLML4, version 2.01: 15 reactions and 11 genes.

reaction | equation | compartment | EC | gene rule | PMID
S-Adenosyl-L-methionine:zymosterol C-methyltransferase | S-Adenosyl-L-methionine + zymosterol ⇌ S-Adenosyl-L-homocysteine + Fecosterol + H+ | cytosol | - | I6L88_RS04600 or SMU69_RS00845 | -
S-Adenosyl-L-methionine: Cycloartenol Methyltransferase | S-Adenosyl-L-methionine + Cycloartenol ⇌ 24-Methylenecycloartanol + S-Adenosyl-L-homocysteine + H+ | cytosol | - | SMU69_RS00845 or I6L88_RS04600 | -
hydroxycinnamoyl-CoA:anthocyanidin 3,5-diglucoside 5-O-glucoside-6-O-hydroxycinnamoyltransferase | Caffeoyl-CoA + Pelargonidin 3,5-di-beta-D-glucoside ⇌ CoA + H+ + Pelargonidin 3-glucoside 5-caffeoylglucoside | cytosol | - | SMU69_RS03125 | -
hydroxycinnamoyl-CoA:anthocyanidin 3,5-diglucoside 5-O-glucoside-6-O-hydroxycinnamoyltransferase | Caffeoyl-CoA + Delphinidin 3,5-diglucoside ⇌ CoA + Delphinidin 3-glucoside 5-caffoyl-glucoside + H+ | cytosol | - | SMU69_RS03125 | -
hydroxycinnamoyl-CoA:anthocyanidin 3,5-diglucoside 5-O-glucoside-6-O-hydroxycinnamoyltransferase | 4-coumaroyl-CoA(4-) + Pelargonidin 3,5-di-beta-D-glucoside ⇌ Pelargonidin 3-O-beta-D-glucoside 5-O-(6-coumaroyl-beta-D-glucoside) + CoA | cytosol | - | SMU69_RS03125 | -
hydroxycinnamoyl-CoA:anthocyanidin 3,5-diglucoside 5-O-glucoside-6-O-hydroxycinnamoyltransferase | 4-coumaroyl-CoA(4-) + Delphinidin 3,5-diglucoside ⇌ Delphinidin 3-O-beta-D-glucoside 5-O-(6-coumaroyl-beta-D-glucoside) + CoA | cytosol | - | SMU69_RS03125 | -
hydroxycinnamoyl-CoA:anthocyanidin 3,5-diglucoside 5-O-glucoside-6-O-hydroxycinnamoyltransferase | Caffeoyl-CoA + Cyanin ⇌ Cyanidin 3-glucoside 5-caffeoylglucoside + CoA + H+ | cytosol | - | SMU69_RS03125 | -
hydroxycinnamoyl-CoA:anthocyanidin 3,5-diglucoside 5-O-glucoside-6-O-hydroxycinnamoyltransferase | 4-coumaroyl-CoA(4-) + Cyanin ⇌ Cyanidin 3-O-beta-D-glucoside 5-O-(6-coumaroyl-beta-D-glucoside) + CoA | cytosol | - | SMU69_RS03125 | -
(R)-mandelate:NAD+ 2-oxidoreductase | NAD+ + (R)-Mandelate ⇌ Benzoylformate + H+ + NADH | cytosol | - | WP_002277970.1 or SMU69_RS06625 | -
(R)-(+)-Citronellal:NAD+ Oxidoreductase | H2O + NAD+ + (R)-(+)-Citronellal ⇌ Citronellate + 2 H+ + NADH | cytosol | - | WP_002277970.1 or SMU69_RS06625 | -
(S)-(-)-Citronellal:NAD+ Oxidoreductase | H2O + NAD+ + (S)-3,7-Dimethyloct-6-enal ⇌ Citronellate + 2 H+ + NADH | cytosol | - | WP_002277970.1 or SMU69_RS06625 | -
thiomorpholine-3-carboxylate:NADP+ 5,6-oxidoreductase | NADP+ + Thiomorpholine 3-carboxylate ⇌ 3,4-Dehydrothiomorpholine-3-carboxylate + H+ + NADPH | cytosol | - | WP_002277547.1 or I6L88_RS03975 or WP_002276994.1 | -
thiomorpholine-3-carboxylate:NAD+ 5,6-oxidoreductase | NAD+ + Thiomorpholine 3-carboxylate ⇌ 3,4-Dehydrothiomorpholine-3-carboxylate + H+ + NADH | cytosol | - | WP_002276994.1 or I6L88_RS03975 or WP_002277547.1 | -
violaxanthin-neoxanthin isomerase (epoxide-opening) | Violaxanthin ⇌ Neoxanthin | cytosol | - | WP_002266085.1 or SMU69_RS01560 or WP_002273882.1 | -
violaxanthin-neoxanthin isomerase (epoxide-opening) | 9-cis-Neoxanthin ⇌ 9-cis-Violaxanthin | cytosol | - | WP_002266085.1 or SMU69_RS01560 or WP_002273882.1 | -

Genes: I6L88_RS04600, SMU69_RS00845, SMU69_RS03125, WP_002277970.1, SMU69_RS06625, WP_002277547.1, I6L88_RS03975, WP_002276994.1, WP_002266085.1, SMU69_RS01560, WP_002273882.1

Subsystem: Flavonoid, isoflavonoid, and polyphenol metabolism